Nucleotide Salvage Pathway in an organism or community that the file does not name
Subsystem of CNA_stoichiometric_model (klamt-lab/straindesign), a genome-scale metabolic model of an organism or community that the file does not name. It holds 24 reactions and 20 genes.
The model file names no subsystems; reactions are grouped by the subsystem or pathway that their identifiers have in BiGG, VMH, KEGG or MetaCyc, so a group may be only a fragment of its pathway.

1. Adenylate kinase, EC 2.7.4.3
   AMP + ATP ⇌ 2 ADP  (cytosol)
   Genes: adk

2. Adenosine kinase, EC 2.7.1.20, 2.7.1.74
   Adenosine + ATP → ADP + AMP + H+  (cytosol)
   Genes: adk

3. Cytidylate kinase (CMP), EC 2.7.4.14, 2.7.4.25
   ATP + CMP ⇌ ADP + CDP  (cytosol)
   Genes: cmk

4. Nucleoside-diphosphate kinase (ATP:CDP), EC 2.7.4.6
   ATP + CDP ⇌ ADP + CTP  (cytosol)
   Genes: adk or ndk

5. Ribonucleoside-triphosphate reductase (CTP) (flavodoxin)
   CTP + 2 Flavodoxin_reduced + 2 H+ → DCTP + 2 Flavodoxin semi oxidized + H2O  (cytosol)
   Genes: (nrdD and fldB) or (nrdD and fldA) or (nrdG and nrdD and fpr and fldB) or (nrdG and nrdD and fpr and fldA)

6. Deoxyadenylate kinase, EC 2.7.4.11, 2.7.4.13, 2.7.4.3
   ATP + DAMP ⇌ ADP + DADP  (cytosol)
   Genes: adk

7. Nucleoside-diphosphate kinase (ATP:dADP), EC 2.7.4.6
   ATP + DADP ⇌ ADP + DATP  (cytosol)
   Genes: ndk or adk

8. Deoxyuridine kinase (ATP:Deoxyuridine), EC 2.7.1.145, 2.7.1.21
   ATP + Deoxyuridine → ADP + DUMP + H+  (cytosol)
   Genes: tdk

9. Thymidylate synthase, EC 2.1.1.45
   DUMP + 5,10-Methylenetetrahydrofolate → 7,8-Dihydrofolate + DTMP  (cytosol)
   Genes: thyA

10. DTMP kinase, EC 2.7.4.12, 2.7.4.13, 2.7.4.9
   ATP + DTMP ⇌ ADP + DTDP  (cytosol)
   Genes: tmk

11. Nucleoside-diphosphate kinase (ATP:dTDP), EC 2.7.4.6
   ATP + DTDP ⇌ ADP + DTTP  (cytosol)
   Genes: ndk or adk

12. Deoxyuridine phosphorylase, EC 2.4.2.1, 2.4.2.2, 2.4.2.3
   Deoxyuridine + Phosphate ⇌ 2-Deoxy-D-ribose_1-phosphate + Uracil  (cytosol)
   Genes: deoD or deoA

13. Purine-nucleoside phosphorylase (Deoxyadenosine), EC 2.4.2.1
   Deoxyadenosine + Phosphate ⇌ 2-Deoxy-D-ribose_1-phosphate + Adenine  (cytosol)
   Genes: deoD

14. Purine-nucleoside phosphorylase (Adenosine), EC 2.4.2.1
   Adenosine + Phosphate ⇌ Adenine + Alpha-D-Ribose_1-phosphate  (cytosol)
   Genes: deoD

15. Pyrimidine-nucleoside phosphorylase (uracil), EC 2.4.2.2, 2.4.2.3
   Phosphate + Uridine ⇌ Alpha-D-Ribose_1-phosphate + Uracil  (cytosol)
   Genes: udp

16. Guanylate kinase (GMP:ATP), EC 2.7.4.8
   ATP + GMP ⇌ ADP + GDP  (cytosol)
   Genes: gmk

17. Nucleoside-diphosphate kinase (ATP:GDP), EC 2.7.4.6
   ATP + GDP ⇌ ADP + GTP  (cytosol)
   Genes: ndk or adk

18. Nucleoside-diphosphate kinase (ATP:UDP), EC 2.7.4.6
   ATP + UDP ⇌ ADP + UTP  (cytosol)
   Genes: ndk or adk

19. Nicotinate-nucleotide adenylyltransferase, EC 2.7.7.1, 2.7.7.18
   ATP + H+ + Nicotinate_D-ribonucleotide ⇌ Deamino-NAD+ + Diphosphate  (cytosol)
   Genes: nadD

20. 5'-nucleotidase (UMP), EC 3.1.3.5
   H2O + UMP → Phosphate + Uridine  (cytosol)
   Genes: yjjG or umpG

21. 5'-nucleotidase (dAMP), EC 3.1.3.5, 3.1.3.89
   DAMP + H2O → Deoxyadenosine + Phosphate  (cytosol)
   Genes: umpG or yfbR

22. Ribonucleoside-triphosphate reductase (ATP) (flavodoxin)
   ATP + 2 Flavodoxin_reduced + 2 H+ → DATP + 2 Flavodoxin semi oxidized + H2O  (cytosol)
   Genes: (nrdD and fldB) or (nrdD and fldA) or (nrdG and nrdD and fpr and fldB) or (nrdG and nrdD and fpr and fldA)

23. Ribonucleoside-triphosphate reductase (GTP) (flavodoxin)
   2 Flavodoxin_reduced + GTP + 2 H+ → DGTP + 2 Flavodoxin semi oxidized + H2O  (cytosol)
   Genes: (nrdD and fldB) or (nrdD and fldA) or (nrdG and nrdD and fpr and fldB) or (nrdG and nrdD and fpr and fldA)

24. UMP kinase, EC 2.7.4.14, 2.7.4.22, 2.7.4.4
   ATP + UMP ⇌ ADP + UDP  (cytosol)
   Genes: pyrH or cmk